Cardiolipin Biosynthesis CL(i-12:0/i-22:0/i-14:0/18:2(9Z,11Z)) (SMP0054437, PW055345)

Organism: Homo sapiens
Category: Disease

Description:
Cardiolipin (CL) is an important component of the inner mitochondrial membrane where it constitutes about 20% of the total lipid composition. It is essential for the optimal function of numerous enzymes that are involved in mitochondrial energy metabolism. (Wikipedia) Cardiolipin biosynthesis occurs mainly in the mitochondria, but there also exists an alternative synthesis route for CDP-diacylglycerol that takes place in the endoplasmic reticulum. This second route may supplement this pathway. All membrane-localized enzymes are coloured dark green in the image. First, dihydroxyacetone phosphate (or glycerone phosphate) from glycolysis is used by the cytosolic enzyme glycerol-3-phosphate dehydrogenase [NAD(+)] to synthesize sn-glycerol 3-phosphate. Second, the mitochondrial outer membrane enzyme glycerol-3-phosphate acyltransferase esterifies an acyl-group to the sn-1 position of sn-glycerol 3-phosphate to form 1-acyl-sn-glycerol 3-phosphate (lysophosphatidic acid or LPA). Third, the enzyme 1-acyl-sn-glycerol-3-phosphate acyltransferase converts LPA into phosphatidic acid (PA or 1,2-diacyl-sn-glycerol 3-phosphate) by esterifying an acyl-group to the sn-2 position of the glycerol backbone. PA is then transferred to the inner mitochondrial membrane to continue cardiolipin synthesis. Fourth, magnesium-dependent phosphatidate cytidylyltransferase catalyzes the conversion of PA into CDP-diacylglycerol. Fifth, CDP-diacylglycerol--glycerol-3-phosphate 3-phosphatidyltransferase synthesizes phosphatidylglycerophosphate (PGP). Sixth, phosphatidylglycerophosphatase and protein-tyrosine phosphatase dephosphorylates PGP to form phosphatidylglycerol (PG). Last, cardiolipin synthase catalyzes the synthesis of cardiolipin by transferring a phosphatidyl group from a second CDP-diacylglycerol to PG. It requires a divalent metal cation cofactor. Newly synthesized cardiolipins undergo remodeling, a process carried out by the enzyme tafazzin. A mutated tafazzin gene disrupts this post-synthetic remodeling and causes Barth syndrome (BTHS), an X-linked human disease (PMID: 16973164). BTHS patients seem to lack acyl specificity and consequently, many potential cardiolipin species can exist (PMID: 16226238).

Proteins:
Phosphatidate cytidylyltransferase 2 (CDS2, O95674); Cardiolipin synthase (CRLS1, Q9UJA2); CDP-diacylglycerol--glycerol-3-phosphate 3-phosphatidyltransferase, mitochondrial (PGS1, Q32NB8); Glycerol-3-phosphate acyltransferase 1, mitochondrial (GPAM, Q9HCL2); Glycerol-3-phosphate dehydrogenase [NAD(+)], cytoplasmic (GPD1, P21695); Phosphatidylglycerophosphatase and protein-tyrosine phosphatase 1 (PTPMT1, Q8WUK0); 1-acyl-sn-glycerol-3-phosphate acyltransferase epsilon (AGPAT5, Q9NUQ2)

Metabolites:
CDP-DG(i-12:0/i-22:0); CDP-DG(i-14:0/18:2(9Z,11Z)); CL(i-12:0/i-22:0/i-14:0/18:2(9Z,11Z)); Coenzyme A; Cytidine monophosphate; Cytidine triphosphate; Dihydroxyacetone phosphate; Glycerol 3-phosphate; Hydrogen Ion; Isodocosanoyl-CoA; Isododecanoyl-CoA; LPA(i-12:0/0:0); NAD; NADH; PA(i-12:0/i-22:0); PG(i-12:0/i-22:0); PGP(i-12:0/i-22:0); Phosphate; Pyrophosphate; Water

Reactions:
1. NADH + Dihydroxyacetone phosphate + Hydrogen Ion => NAD + Glycerol 3-phosphate; enzyme: Glycerol-3-phosphate dehydrogenase [NAD(+)], cytoplasmic (GPD1)
2. Isododecanoyl-CoA + Glycerol 3-phosphate => Coenzyme A + LPA(i-12:0/0:0); enzyme: Glycerol-3-phosphate acyltransferase 1, mitochondrial (GPAM)
3. LPA(i-12:0/0:0) + Isodocosanoyl-CoA => Coenzyme A + PA(i-12:0/i-22:0); enzyme: 1-acyl-sn-glycerol-3-phosphate acyltransferase epsilon (AGPAT5)
4. PA(i-12:0/i-22:0) + Cytidine triphosphate => CDP-DG(i-12:0/i-22:0) + Pyrophosphate; enzyme: Phosphatidate cytidylyltransferase 2 (CDS2); EC 2.7.7.41
5. CDP-DG(i-12:0/i-22:0) + Glycerol 3-phosphate => Cytidine monophosphate + PGP(i-12:0/i-22:0); enzyme: CDP-diacylglycerol--glycerol-3-phosphate 3-phosphatidyltransferase, mitochondrial (PGS1); EC 2.7.8.5
6. Water + PGP(i-12:0/i-22:0) => PG(i-12:0/i-22:0) + Phosphate; enzyme: Phosphatidylglycerophosphatase and protein-tyrosine phosphatase 1 (PTPMT1)
7. PG(i-12:0/i-22:0) + CDP-DG(i-14:0/18:2(9Z,11Z)) => Cytidine monophosphate + CL(i-12:0/i-22:0/i-14:0/18:2(9Z,11Z)); enzyme: Cardiolipin synthase (CRLS1)

Linked pathways:
Glycolysis via Dihydroxyacetone phosphate

References:
PMID 16678169, PMID 21173190, PMID 22409430, PMID 18238778, PMID 16460752, PMID 24549054, PMID 7772607, PMID 14702039, PMID 17974005